Phenylalanine, tyrosine and tryptophan biosynthesis in Sideroxydans lithotrophicus (strain ES-1)
Subsystem of Path2Models BMID000000140387, a genome-scale metabolic model of Sideroxydans lithotrophicus (strain ES-1). It holds 29 reactions and 34 genes.
The model assigns no subsystems; reactions are grouped by the KEGG pathway of their KEGG reaction, so a group may be only a fragment of its pathway. Arrows are two-way because the pipeline did not curate directions.

1. L-serine hydro-lyase [adding 1-C-(indol-3-yl)glycerol 3-phosphate; L-tryptophan and glyceraldehyde-3-phosphate-forming], EC 4.2.1.20
   H2O + D-glyceraldehyde 3-phosphate + L-tryptophan zwitterion <=> L-serine + (1S,2R)-1-C-(indol-3-yl)glycerol 3-phosphate(2-)  (intracellular)
   Genes: Slit_2114 or Slit_2115 or MetaCyc_GH9F_2161_MONOMER or MetaCyc_GH9F_2160_MONOMER
   KEGG R02722

2. (1S,2R)-1-C-(indol-3-yl)glycerol 3-phosphate D-glyceraldehyde-3-phosphate-lyase, EC 4.1.2.8, 4.2.1.20
   indole + D-glyceraldehyde 3-phosphate <=> (1S,2R)-1-C-(indol-3-yl)glycerol 3-phosphate(2-)  (intracellular)
   Genes: Slit_2114 or MetaCyc_GH9F_2161_MONOMER or MetaCyc_GH9F_2160_MONOMER
   KEGG R02340

3. 1-(2-Carboxyphenylamino)-1-deoxy-D-ribulose-5-phosphate carboxy-lyase(cyclizing), EC 4.1.1.48
   H(+) + 1-(2-carboxylatophenylamino)-1-deoxy-D-ribulose 5-phosphate(3-) <=> CO(2) + H2O + (1S,2R)-1-C-(indol-3-yl)glycerol 3-phosphate(2-)  (intracellular)
   Genes: Slit_2505 or MetaCyc_GH9F_2555_MONOMER
   KEGG R03508

4. prephenate hydro-lyase (decarboxylating; phenylpyruvate-forming), EC 1.3.1.12, 4.2.1.51, 4.2.1.91
   H(+) + prephenate <=> CO(2) + H2O + keto-phenylpyruvate  (intracellular)
   Genes: Slit_2065
   KEGG R01373

5. L-arogenate hydro-lyase (decarboxylating; L-phenylalanine-forming), EC 4.2.1.51, 4.2.1.91
   H(+) + L-arogenate(1-) <=> CO(2) + H2O + L-phenylalanine  (intracellular)
   Genes: Slit_2065
   KEGG R00691

6. Prephenate:NAD+ oxidoreductase(decarboxylating), EC 1.3.1.12, 1.3.1.43, 1.3.1.52
   prephenate + NAD(+) <=> NADH(2-) + CO(2) + 3-(4-hydroxyphenyl)pyruvate  (intracellular)
   Genes: Slit_2062 or MetaCyc_GH9F_2106_MONOMER
   KEGG R01728

7. L-tyrosine:2-oxoglutarate aminotransferase, EC 2.6.1.1, 2.6.1.5, 2.6.1.57, 2.6.1.9
   2-oxoglutarate + L-tyrosine zwitterion <=> 3-(4-hydroxyphenyl)pyruvate + L-glutamate  (intracellular)
   Genes: Slit_1787 or Slit_0624 or Slit_2064
   KEGG R00734

8. Prephenate:NADP+ oxidoreductase(decarboxylating), EC 1.3.1.13, 1.3.1.43
   CO(2) + 3-(4-hydroxyphenyl)pyruvate + NADPH <=> NADP(+) + prephenate  (intracellular)
   Genes: Slit_2062
   KEGG R01730

9. Shikimate:NADP+ 3-oxidoreductase, EC 1.1.1.25, 1.1.1.282
   H(+) + NADPH + 3-Dehydroshikimate <=> NADP(+) + shikimate  (intracellular)
   Genes: Slit_0482 or MetaCyc_GH9F_492_MONOMER
   KEGG R02413

10. Shikimate:pyrroloquinoline-quinone 3-oxidoreductase, EC 1.1.5.8, 1.1.99.25
   3-Dehydroshikimate + pyrroloquinoline quinol(3-) <=> pyrroloquinoline quinone + shikimate  (intracellular)
   Genes: Slit_0482
   KEGG R02415

11. shikimate:NAD+ 3-oxidoreductase, EC 1.1.1.-, 1.1.1.25, 1.1.1.282
   H(+) + NADH(2-) + 3-Dehydroshikimate <=> shikimate + NAD(+)  (intracellular)
   Genes: Slit_0482
   KEGG R06847

12. L-phenylalanine:NAD+ oxidoreductase (deaminating), EC 1.4.1.20, 1.4.1.9
   H2O + NAD(+) + L-phenylalanine <=> H(+) + NADH(2-) + NH4(+) + keto-phenylpyruvate  (intracellular)
   Genes: Slit_0624 or Slit_1787 or Slit_2064
   KEGG R00688

13. chorismate pyruvate-lyase (amino-accepting; anthranilate-forming), EC 4.1.3.27
   H(+) + anthranilate + H2O + pyruvate <=> NH4(+) + chorismate(2-)  (intracellular)
   Genes: Slit_0277 or Slit_0278
   KEGG R00985

14. 5-O-(1-Carboxyvinyl)-3-phosphoshikimate phosphate-lyase (chorismate-forming), EC 4.2.3.5
   chorismate(2-) + phosphate <=> 5-O-(1-carboxylatovinyl)-3-phosphonatoshikimate  (intracellular)
   Genes: Slit_0339 or MetaCyc_GH9F_342_MONOMER
   KEGG R01714

15. Phosphoenolpyruvate:3-phosphoshikimate 5-O-(1-carboxyvinyl)-transferase, EC 2.5.1.19
   3-phosphoshikimate + phosphoenolpyruvate <=> 5-O-(1-carboxylatovinyl)-3-phosphonatoshikimate + phosphate  (intracellular)
   Genes: Slit_2061 or MetaCyc_GH9F_2105_MONOMER
   KEGG R03460

16. Chorismate pyruvate-lyase (amino-accepting), EC 4.1.3.27
   H(+) + anthranilate + pyruvate + L-glutamate <=> chorismate(2-) + L-glutamine zwitterion  (intracellular)
   Genes: Slit_0277 or Slit_0278 or MetaCyc_GH9F_279_MONOMER or MetaCyc_GH9F_280_MONOMER
   KEGG R00986

17. Chorismate pyruvatemutase, EC 5.4.99.5
   chorismate(2-) <=> prephenate  (intracellular)
   Genes: Slit_2065 or MetaCyc_GH9F_2109_MONOMER
   KEGG R01715

18. L-Phenylalanine:oxygen oxidoreductase (deaminating), EC 1.4.3.2
   H2O + dioxygen + L-phenylalanine <=> NH4(+) + keto-phenylpyruvate + hydrogen peroxide  (intracellular)
   Genes: Slit_0624 or Slit_1787 or Slit_2064
   KEGG R00689

19. L-Tyrosine:oxygen oxidoreductase (deaminating), EC 1.4.3.2
   H(+) + H2O + dioxygen + L-tyrosine zwitterion <=> H(+) + NH4(+) + 3-(4-hydroxyphenyl)pyruvate + hydrogen peroxide  (intracellular)
   Genes: Slit_0624 or Slit_1787 or Slit_2064
   KEGG R00729

20. L-tyrosine:pyruvate aminotransferase, EC 2.6.1.58
   pyruvate + L-tyrosine zwitterion <=> 3-(4-hydroxyphenyl)pyruvate + L-alanine zwitterion  (intracellular)
   Genes: Slit_0624 or Slit_1787 or Slit_2064
   KEGG R09254

21. L-phenylalanine:pyruvate aminotransferase, EC 2.6.1.58
   pyruvate + L-phenylalanine <=> keto-phenylpyruvate + L-alanine zwitterion  (intracellular)
   Genes: Slit_0624 or Slit_1787 or Slit_2064
   KEGG R00692

22. L-Phenylalanine:2-oxoglutarate aminotransferase, EC 2.6.1.1, 2.6.1.24, 2.6.1.42, 2.6.1.5, 2.6.1.57, 2.6.1.58, 2.6.1.60, 2.6.1.7, 2.6.1.9
   2-oxoglutarate + L-phenylalanine <=> keto-phenylpyruvate + L-glutamate  (intracellular)
   Genes: Slit_0624 or Slit_2064 or Slit_1787
   KEGG R00694

23. ATP:shikimate 3-phosphotransferase, EC 2.7.1.71
   H(+) + 3-phosphoshikimate + ADP <=> ATP + shikimate  (intracellular)
   Genes: MetaCyc_GH9F_113_MONOMER
   KEGG R02412

24. L-serine hydro-lyase (adding indole; L-tryptophan-forming), EC 4.2.1.122, 4.2.1.20
   H2O + L-tryptophan zwitterion <=> indole + L-serine  (intracellular)
   Genes: Slit_2115 or Slit_2114 or MetaCyc_GH9F_2161_MONOMER or MetaCyc_GH9F_2160_MONOMER
   KEGG R00674

25. Phosphoenolpyruvate:D-erythrose-4-phosphate C-(1-carboxyvinyl)transferase (phosphate hydrolysing, 2-carboxy-2-oxoethyl-forming), EC 2.5.1.54, 4.1.2.15
   H2O + D-erythrose 4-phosphate(2-) + phosphoenolpyruvate <=> 7-phospho-2-dehydro-3-deoxy-D-arabino-heptonate + phosphate  (intracellular)
   Genes: Slit_0738 or Slit_2063 or MetaCyc_GH9F_2107_MONOMER
   KEGG R01826

26. 2-Dehydro-3-deoxy-D-arabino-heptonate 7-phosphate phosphate-lyase (cyclyzing), EC 4.2.3.4, 4.6.1.3
   (-)-3-dehydroquinate + phosphate <=> 7-phospho-2-dehydro-3-deoxy-D-arabino-heptonate  (intracellular)
   Genes: Slit_0113 or MetaCyc_GH9F_113_MONOMER
   KEGG R03083

27. N-(5-Phospho-D-ribosyl)anthranilate:pyrophosphate phosphoribosyl-transferase, EC 2.4.2.18
   anthranilate + 5-phosphoribosyl diphosphate <=> diphosphate(3-) + N-(5-phosphonato-beta-D-ribosyl)anthranilate  (intracellular)
   Genes: Slit_0276 or MetaCyc_GH9F_278_MONOMER
   KEGG R01073

28. N-(5-Phospho-beta-D-ribosyl)anthranilate ketol-isomerase, EC 5.3.1.24
   N-(5-phosphonato-beta-D-ribosyl)anthranilate <=> 1-(2-carboxylatophenylamino)-1-deoxy-D-ribulose 5-phosphate(3-)  (intracellular)
   Genes: Slit_2116 or MetaCyc_GH9F_2162_MONOMER
   KEGG R03509

29. 3-Dehydroquinate hydro-lyase, EC 4.2.1.10
   H2O + 3-Dehydroshikimate <=> (-)-3-dehydroquinate  (intracellular)
   Genes: Slit_2853 or MetaCyc_GH9F_2907_MONOMER
   KEGG R03084